One subsystem of SRR9220176.asm1 (Gibbons-Lab/2021_microbiome_course_data), a genome-scale metabolic model of an organism or community that the file does not name: 3 reactions.
The model file names no subsystems; reactions are grouped by the subsystem or pathway that their identifiers have in BiGG, VMH, KEGG or MetaCyc, so a group may be only a fragment of its pathway.

1. FMN dependent monooxygenase  hexanesulfonate
   Flavin mononucleotide reduced C17H21N4O9P + Hexanesulfonate + O2 → FMN C17H19N4O9P + H2O + H+ + Hexanal + Sulfite  (cytosol)

2. FMN dependent monooxygenase  taurine
   Flavin mononucleotide reduced C17H21N4O9P + O2 + Taurine → Aminoacetaldehyde C2H5NO + FMN C17H19N4O9P + H2O + H+ + Sulfite  (cytosol)

3. FmnRD dependent monooxygenase  methanesulfonate
   Flavin mononucleotide reduced C17H21N4O9P + Methanesulfonate + O2 → Formaldehyde + FMN C17H19N4O9P + H2O + H+ + Sulfite  (cytosol)

Subsystem: Phosphate and sulfur